# Phosphatidylethanolamine Biosynthesis PE(20:4(5Z,7E,11Z,14Z)-OH(9)/16:0) (SMP0127417, PW129036)

Organism: Homo sapiens
Category: Metabolic

## Description
Phosphatidylethanolamines (PE) are a class of phospholipids that incorporate a phosphoric acid headgroup into a diacylglycerol backbone. They are the second most abundant phospholipid in eukaryotic cell membranes, and contrary to phosphatidylcholine, it is concentrated with phosphatidylserine in the cell membrane's inner leaflet. In Homo sapiens, there exist two phosphatidylethanolamine biosynthesis pathways. In the visualization, all enzymes that are dark green in colour are membrane-localized. The first pathway synthesizes phosphatidylethanolamine from ethanolamine via the Kennedy pathway. First, the cytosol-localized enzyme choline/ethanolamine kinase catalyzes the conversion of choline into phosphocholine. Second, choline-phosphate cytidylyltransferase, localized to the endoplasmic reticulum membrane, catalyzes the conversion of phosphocholine to CDP-choline. Last, choline/ethanolaminephosphotransferase catalyzes phosphatidylcholine biosynthesis from CDP-choline. It requires either magnesium or manganese ions as cofactors. Phosphatidylethanolamine is also synthesized from phosphatidylserine at the mitochondrial inner membrane by phosphatidylserine decarboxylase. Phosphatidylserine, itself, is synthesized using a base-exchange reaction with phosphatidylcholine. This reaction is catalyzed by phosphatidylserine synthase which is located in the endoplasmic reticulum membrane.

## Reactions among these elements
1. Ethanolamine + Adenosine triphosphate => O-Phosphoethanolamine + Adenosine diphosphate + Hydrogen Ion; catalyst: Choline/ethanolamine kinase (CHKA)
2. Cytidine triphosphate + O-Phosphoethanolamine => Pyrophosphate + CDP-ethanolamine; catalyst: Ethanolamine-phosphate cytidylyltransferase (PCYT2)

## Proteins
Choline/ethanolamine kinase (CHKB, Q9Y259); Ethanolamine-phosphate cytidylyltransferase (PCYT2, Q99447); PhosphatidylSerine SYnthase; Choline/EthanolaminePhosphoTransferase

## Genes in the diagram
CHKA, PTDSS1, PISD, CEPT1

## Metabolites
Adenosine diphosphate; Adenosine triphosphate; Carbon dioxide; CDP-ethanolamine; Choline; Cytidine monophosphate; Cytidine triphosphate; Ethanolamine; Hydrogen Ion; L-Serine; O-Phosphoethanolamine; Phosphatidylcholine; Pyrophosphate

## References
PMID 22791820, PMID 10893425, PMID 19915674, PMID 1618328, PMID 16554811, PMID 15489334, PMID 9083101, PMID 14702039